GCA_000012845.1 (dienerlab/2026_strain_course): genome-scale metabolic model of an organism or community that the file does not name (continued)
- dipicolinate biosynthesis: 3, 4
- L-arginine degradation VI (arginase 2 pathway): 3, 2
- PWY-8187: 3, 1
- 1,2-dichloroethane degradation: 3, 1
- D-sorbitol degradation I: 3, 1
- sucrose degradation VII (sucrose 3-dehydrogenase): 3, 1
- sucrose degradation I (sucrose phosphotransferase): 3, 1
- beta-1,4-D-mannosyl-N-acetyl-D-glucosamine degradation: 3, 1
- PWY3O-1743: 3, 1
- trehalose biosynthesis I: 3, 1
- putrescine degradation I: 3, 1
- putrescine degradation IV: 3, 1
- putrescine degradation V: 3, 1
- 2,4-dinitrotoluene degradation: 3, 1
- reductive acetyl coenzyme A pathway I (homoacetogenic bacteria): 3, 2
- LWP-GS: 3, 2
- formate assimilation into 5,10-methylenetetrahydrofolate: 3, 2
- pyrimidine ribonucleosides salvage III: 3, 1
- L-alanine biosynthesis I: 3, 1
- L-leucine degradation IV (Stickland reaction): 3, 1
- L-valine degradation III (oxidative Stickland reaction): 3, 1
- PWY-8184: 3, 1
- L-leucine degradation V (oxidative Stickland reaction): 3, 1
- L-histidine degradation I: 3, 3
- L-histidine degradation II: 3, 3
- L-threonine biosynthesis: 3, 1
- trehalose biosynthesis IV: 3, 1
- pyruvate fermentation to butanoate: 3, 1
- chorismate biosynthesis from 3-dehydroquinate: 3, 3
- L-tyrosine biosynthesis II: 3, 3
- L-phenylalanine biosynthesis II: 3, 3
- L-tyrosine biosynthesis III: 3, 3
- N-acetylneuraminate and N-acetylmannosamine degradation I: 3, 1
- Entner-Doudoroff shunt: 3, 5
- N-acetyl-D-galactosamine degradation: 3, 5
- D-galactosamine and N-acetyl-D-galactosamine degradation: 3, 5
- 4-coumarate degradation (anaerobic): 3, 3
- 4-coumarate degradation (aerobic): 3, 3
- trans-caffeate degradation (aerobic): 3, 3
- dTDP-4-O-demethyl-beta-L-noviose biosynthesis: 3, 4
- dTDP-3-acetamido-3,6-dideoxy-alpha-D-glucose biosynthesis: 3, 5
- dTDP-alpha-D-mycaminose biosynthesis: 3, 5
- dTDP-L-daunosamine biosynthesis: 3, 4
- dTDP-sibirosamine biosynthesis: 3, 4
- 1,4-dichlorobenzene degradation: 3, 1
- gamma-hexachlorocyclohexane degradation: 3, 1
- resorcinol degradation: 3, 1
- pentachlorophenol degradation: 3, 1
- 4-nitrophenol degradation II: 3, 1
- 4-sulfocatechol degradation: 3, 1
- 3,5-dichlorocatechol degradation: 3, 1
- 4-chlorocatechol degradation: 3, 1
- 3-chlorocatechol degradation I (ortho): 3, 1
- 4,5-dichlorocatechol degradation: 3, 1
- 3,4,6-trichlorocatechol degradation: 3, 1
- chlorosalicylate degradation: 3, 1
- 2,4,6-trichlorophenol degradation: 3, 1
- 3-chlorocatechol degradation II (ortho): 3, 1
- 2,4,5-trichlorophenoxyacetate degradation: 3, 1
- 4-aminophenol degradation: 3, 1
- gamma-resorcylate degradation II: 3, 1
- gamma-resorcylate degradation I: 3, 1
- biotin biosynthesis from 8-amino-7-oxononanoate I: 3, 3
- 2FLHYD: 3, 2
- 5'-deoxyadenosine degradation II: 3, 1
- adenosylcobinamide-GDP biosynthesis from cobyrinate a,c-diamide: 3, 2
- thiazole component of thiamine diphosphate biosynthesis II: 3, 2
- thiazole component of thiamine diphosphate biosynthesis I: 3, 2
- THIAZOLE-SYN-GS1: 3, 2
- vanillin and vanillate degradation I: 3, 1
- vanillin and vanillate degradation II: 3, 1
- nitrate reduction IV (dissimilatory): 3, 2
- formate to nitrite electron transfer: 3, 2
- cob(II)yrinate a,c-diamide biosynthesis I (early cobalt insertion): 3, 2
- menaquinol-8 biosynthesis: 3, 1
- menaquinol-7 biosynthesis: 3, 1
- menaquinol-9 biosynthesis: 3, 1
- menaquinol-6 biosynthesis: 3, 1
- menaquinol-10 biosynthesis: 3, 1
- menaquinol-11 biosynthesis: 3, 1
- menaquinol-12 biosynthesis: 3, 1
- menaquinol-13 biosynthesis: 3, 1
- menaquinol-4 biosynthesis I: 3, 1
- thioredoxin pathway: 3, 2
- biotin-carboxyl carrier protein assembly: 3, 1
- mupirocin biosynthesis: 3, 6
- glutathione-glutaredoxin redox reactions: 3, 0
- glycolate and glyoxylate degradation I: 2, 2
- pyruvate fermentation to ethanol II: 2, 4
- pyruvate fermentation to acetoin III: 2, 2
- NA-F0F1ATPSYN: 2, 3
- PI-ABC-TRANS: 2, 5
- molybdenum cofactor biosynthesis: 2, 3
- arsenate detoxification I: 2, 5
- glutathione-peroxide redox reactions: 2, 2
- L-glutamine degradation II: 2, 5
- NAD biosynthesis III (from nicotinamide): 2, 1
- NAD salvage pathway IV (from nicotinamide riboside): 2, 1
- S-adenosyl-L-methionine biosynthesis: 2, 1
- (aminomethyl)phosphonate degradation: 2, 0
- glyphosate degradation III: 2, 0
- L-rhamnose degradation II: 2, 1
- L-lactaldehyde degradation (aerobic): 2, 1
- reductive monocarboxylic acid cycle: 2, 2
- L-malate degradation II: 2, 4
- L-serine degradation: 2, 1
- 2-hydroxypenta-2,4-dienoate degradation: 2, 0
- triethylamine degradation: 2, 0
- sulfoacetaldehyde degradation IV: 2, 0
- acetate and ATP formation from acetyl-CoA II: 2, 1
- sulfoacetaldehyde degradation I: 2, 2
- sulfolactate degradation II: 2, 2
- L-alanine degradation II (to D-lactate): 2, 3
- L-glutamate biosynthesis II: 2, 5
- L-glutamate degradation V (via hydroxyglutarate): 2, 3
- 4-aminobutanoate degradation V: 2, 3
- L-glutamate degradation X: 2, 5
- L-glutamate degradation XI (reductive Stickland reaction): 2, 3
- L-arabinose degradation III: 2, 3
- D-xylose degradation V: 2, 2
- teichuronic acid biosynthesis (B. subtilis 168): 2, 8
- glycine degradation (Stickland reaction): 2, 2
- L-threonine degradation II: 2, 3
- adipate biosynthesis: 2, 0
- adipate degradation: 2, 0
- ectoine biosynthesis: 2, 3
- spermidine biosynthesis II: 2, 3
- PWY-6559-2: 2, 3
- norspermidine biosynthesis: 2, 3
- grixazone biosynthesis: 2, 3
- L-methionine biosynthesis IV: 2, 3
- platensimycin biosynthesis: 2, 3
- cremeomycin biosynthesis: 2, 3
- L-asparagine biosynthesis I: 2, 2
- dissimilatory sulfate reduction I (to hydrogen sufide)): 2, 2
- sulfite oxidation III: 2, 2
- assimilatory sulfate reduction III: 2, 2
- selenate reduction: 2, 2
- assimilatory sulfate reduction II: 2, 2
- L-arginine degradation VII (arginase 3 pathway): 2, 2
- trans-cinnamoyl-CoA biosynthesis: 2, 1
- pyruvate fermentation to lactate: 2, 1
- 4-hydroxyphenylacetate degradation: 2, 1
- glycine biosynthesis IV: 2, 1
- D-mannose degradation I: 2, 0
- urea degradation I: 2, 1
- glycine biosynthesis I: 2, 1
- anthranilate degradation III (anaerobic): 2, 1
- anthranilate degradation II (aerobic): 2, 1
- 2-heptyl-3-hydroxy-4(1H)-quinolone biosynthesis: 2, 1
- aurachin RE biosynthesis: 2, 1
- aurachin A, B, C and D biosynthesis: 2, 1
- PRPP biosynthesis: 2, 1
- ribose phosphorylation: 2, 1
- RIB5PISOM-RXN-PWY: 2, 0
- GAPDHSYNEC-RXN-PWY: 2, 1
- mevalonate pathway II (archaea): 2, 0
- mono-trans, poly-cis decaprenyl phosphate biosynthesis: 2, 0
- bisabolene biosynthesis (engineered): 2, 0
- isoprene biosynthesis II (engineered): 2, 0
- mevalonate pathway I: 2, 0
- L-arginine degradation IV (arginine decarboxylase/agmatine deiminase pathway): 2, 2
- putrescine biosynthesis II: 2, 2
- pyruvate fermentation to butanol II (engineered): 2, 2
- formaldehyde oxidation VII (THF pathway): 2, 1
- ethylene glycol degradation: 2, 1
- S-methyl-5'-thioadenosine degradation II: 2, 1
- PWY-8416: 2, 2
- alginate degradation: 2, 1
- 2-deoxy-D-glucose 6-phosphate degradation: 2, 1
- L-lysine biosynthesis V: 2, 4
- heparin degradation: 2, 7
- heparan sulfate degradation: 2, 7
- fucose degradation: 2, 2
- L-lysine degradation IV: 2, 2
- dTDP-D-forosamine biosynthesis: 2, 3
- dTDP-3-acetamido-alpha-D-fucose biosynthesis: 2, 3
- dTDP-D-olivose, dTDP-D-oliose and dTDP-D-mycarose biosynthesis: 2, 3
- dTDP-L-olivose biosynthesis: 2, 3
- dTDP-L-mycarose biosynthesis: 2, 3
- dTDP-L-megosamine biosynthesis: 2, 3
- dTDP-D-beta-fucofuranose biosynthesis: 2, 3
- dTDP-6-deoxy-alpha-D-allose biosynthesis: 2, 3
- dTDP-beta-L-4-epi-vancosamine biosynthesis: 2, 3
- dTDP-beta-L-digitoxose biosynthesis: 2, 3
- dTDP-D-ravidosamine and dTDP-4-acetyl-D-ravidosamine biosynthesis: 2, 3
- glycine betaine biosynthesis I (Gram-negative bacteria): 2, 1
- choline degradation I: 2, 1
- glycine betaine biosynthesis II (Gram-positive bacteria): 2, 1
- 1,2-propanediol biosynthesis from lactate (engineered): 2, 4
- biotin biosynthesis from 8-amino-7-oxononanoate II: 2, 2
- biotin biosynthesis from 8-amino-7-oxononanoate III: 2, 2
- 8-amino-7-oxononanoate biosynthesis III: 2, 5
- CMP-3-deoxy-D-manno-octulosonate biosynthesis: 2, 2
- 4-nitrotoluene degradation II: 2, 1
- 4-chloronitrobenzene degradation: 2, 1
- 2-amino-3-carboxymuconate semialdehyde degradation to 2-hydroxypentadienoate: 2, 1
- 2-aminophenol degradation: 2, 1
- 5-aminoimidazole ribonucleotide biosynthesis II: 2, 2
- adenosylcobalamin biosynthesis from adenosylcobinamide-GDP I: 2, 1
- adeninyl adenosylcobamide biosynthesis from adenosylcobinamide-GDP: 2, 1
- 2-methyladeninyl adenosylcobamide biosynthesis from adenosylcobinamide-GDP: 2, 1
- 5-methoxy-6-methylbenzimidazolyl adenosylcobamide biosynthesis from adenosylcobinamide-GDP: 2, 1
- 5-methoxybenzimidazolyl adenosylcobamide biosynthesis from adenosylcobinamide-GDP: 2, 1
- 5-methylbenzimidazolyl adenosylcobamide biosynthesis from adenosylcobinamide-GDP: 2, 1
- 5-hydroxybenzimidazolyl adenosylcobamide biosynthesis from adenosylcobinamide-GDP: 2, 1
- benzimidazolyl adenosylcobamide biosynthesis from adenosylcobinamide-GDP: 2, 1
- Kdo transfer to lipid IVA I: 2, 0
- Kdo transfer to lipid IVA (P. putida): 2, 0
- Kdo transfer to lipid IVA (P. gingivalis): 2, 0
- Kdo transfer to lipid IVA (generic): 2, 0
- Kdo transfer to lipid IVA (Brucella): 2, 0
- Kdo transfer to lipid IVA (H. pylori): 2, 0
- 4-toluenesulfonate degradation I: 2, 1
- mycothiol oxidation: 2, 1
- cob(II)yrinate a,c-diamide biosynthesis II (late cobalt incorporation): 2, 1
- adenosylcobinamideGDP salvage from cobinamide II: 2, 1
- candicidin biosynthesis: 2, 0
- MQL6-NADH-OXIDO: 2, 1
- polymyxin resistance: 2, 1
- 4-amino-2-methyl-5-diphosphomethylpyrimidine biosynthesis: 2, 1
- NADH repair (prokaryotes): 2, 1
- NADPH repair (prokaryotes): 2, 1
- succinate fermentation to butanoate: 2, 2
- molybdopterin biosynthesis: 2, 1
- [2Fe-2S] iron-sulfur cluster biosynthesis: 2, 1
- tRNA-uridine 2-thiolation and selenation (bacteria): 2, 1
- bis(guanylyl molybdopterin) cofactor sulfurylation: 2, 1
- cytidylyl molybdenum cofactor sulfurylation: 2, 1
- L-alanine biosynthesis III: 2, 1
- INULIN-DEGRADATION: 2, 26
- arsenate detoxification III (mycothiol): 1, 3
- arsenate detoxification II: 1, 3
- roxarsone degradation I: 1, 3
- PWY-8421: 1, 3
- PWY-8422: 1, 3
- PWY-8423: 1, 3
- PWY2B4Q-9: 1, 3
- cyanate degradation: 1, 1
- H2CO3-ANHYDRASE: 1, 1
- CO2 fixation into oxaloacetate (anaplerotic): 1, 1
- guadinomine B biosynthesis: 1, 2
- methylglyoxal degradation VII: 1, 1
- L-glutamate degradation I: 1, 2
- ethene biosynthesis IV (engineered): 1, 2
- L-glutamate biosynthesis III: 1, 5
- trans-4-hydroxy-L-proline degradation II: 1, 1
- D-galacturonate degradation II: 1, 1
- D-galactarate degradation II: 1, 1
- D-glucarate degradation II: 1, 1
- D-glucuronate degradation II: 1, 1
- L-lyxonate degradation: 1, 1
- oxalate degradation IV: 1, 2
- UDP-alpha-D-glucuronate biosynthesis (from UDP-glucose): 1, 5
- glycine biosynthesis III: 1, 5
- L-alanine degradation IV: 1, 2
- CMP-N-acetylneuraminate biosynthesis II (bacteria): 1, 1
- UDP-N-acetyl-D-galactosamine biosynthesis I: 1, 3
- UDP-2,3-diacetamido-2,3-dideoxy-alpha-D-mannuronate biosynthesis: 1, 3
- UDP-N-acetyl-alpha-D-galactosaminuronate biosynthesis: 1, 3
- 6-hydroxymethyl-dihydropterin diphosphate biosynthesis III (Chlamydia): 1, 1
- L-asparagine biosynthesis II: 1, 2
- PWY-8402: 1, 1
- beta-alanine biosynthesis III: 1, 2
- PWY-8419: 1, 3
- putrescine biosynthesis III: 1, 1
- D-cycloserine biosynthesis: 1, 2
- formaldehyde oxidation IV (thiol-independent): 1, 1
- INDOLE-SALVAGE-PWY: 1, 2
- L-homophenylalanine biosynthesis: 1, 2
- vancomycin resistance I: 1, 1
- PWY-8274: 1, 1
- 4-aminobutanoate degradation I: 1, 1
- N-methylpyrrolidone degradation: 1, 1
- 4-aminobutanoate degradation II: 1, 1
- nicotine degradation II (pyrrolidine pathway): 1, 1
- jadomycin biosynthesis: 1, 5
- alginate biosynthesis II (bacterial): 1, 2
- GDP-D-rhamnose biosynthesis: 1, 2
- GDP-6-deoxy-D-talose biosynthesis: 1, 2
- GDP-D-perosamine biosynthesis: 1, 2
- GDP-L-colitose biosynthesis: 1, 2
- GDP-mycosamine biosynthesis: 1, 2
- PWY-8225: 1, 2
- GDP-N-formyl-alpha-D-perosamine biosynthesis: 1, 2
- L-cysteine degradation III: 1, 2
- PWY3: 1, 2
- pyrimidine nucleobases salvage I: 1, 1
- cytidine-5'-diphosphate-glycerol biosynthesis: 1, 2
- L-histidine degradation IV: 1, 1
- imidazole-lactate degradation: 1, 1
- 4-methylphenol degradation to protocatechuate: 1, 1
- CMP-2-keto-3-deoxy-D-glycero-D-galacto-nononate biosynthesis: 1, 1
- ARGDEGRAD-PWY2: 1, 0
- L-citrulline degradation: 1, 0
- UDP-beta-L-arabinose biosynthesis I (from UDP-alpha-D-xylose): 1, 1
- ribitol degradation II: 1, 1
- D-arabitol degradation: 1, 1
- xylitol degradation: 1, 1
- tetrahydrofolate salvage from 5,10-methenyltetrahydrofolate: 1, 1
- taurine biosynthesis I: 1, 2
- vitamin B6 degradation: 1, 1
- bacilysin biosynthesis: 1, 1
- 4-aminobenzoate biosynthesis: 1, 2
- chloramphenicol biosynthesis: 1, 2
- 3-dimethylallyl-4-hydroxybenzoate biosynthesis: 1, 1
- L-lyxose degradation: 1, 1
- thiamine diphosphate biosynthesis III (Staphylococcus): 1, 3
- thiamine salvage IV (yeast): 1, 3
- ferulate degradation: 1, 2
- gentisate degradation II: 1, 1
- D-xylose degradation VI: 1, 1
- L-arabinose degradation V: 1, 2
- phenylethylamine degradation II: 1, 1
- styrene degradation: 1, 1
- phenylethanol degradation: 1, 1
- phenylacetate degradation II (anaerobic): 1, 2
- phenylacetate degradation I (aerobic): 1, 2
- catechol degradation to 2-hydroxypentadienoate II: 1, 1
- protocatechuate degradation III (para-cleavage pathway): 1, 1
- 4-amino-3-hydroxybenzoate degradation: 1, 1
- 2,3-dihydroxybenzoate degradation: 1, 1
- phenylmercury acetate degradation: 1, 3
- naphthalene degradation (aerobic): 1, 1
- carbaryl degradation: 1, 1
- D-galactonate degradation: 1, 2
- 3-dehydroquinate biosynthesis I: 1, 1
- L-arginine degradation VIII (arginine oxidase pathway): 1, 1
- L-arginine degradation IX (arginine:pyruvate transaminase pathway): 1, 1
- 8-amino-7-oxononanoate biosynthesis II: 1, 4
- galactitol degradation: 1, 2
- lactose and galactose degradation I: 1, 2
- fructose degradation: 1, 2
- CMP-8-amino-3,8-dideoxy-D-manno-octulosonate biosynthesis: 1, 1
- chondroitin sulfate degradation I (bacterial): 1, 1
- 5-aminoimidazole ribonucleotide biosynthesis I: 1, 1
- 2-aminoethylphosphonate degradation II: 1, 1
- 2-aminoethylphosphonate biosynthesis: 1, 1
- L-arginine degradation II (AST pathway): 1, 2
- 2-methylcitrate cycle II: 1, 1
- 2-methylcitrate cycle I: 1, 1
- UDP-N,N'-diacetylbacillosamine biosynthesis: 1, 3
- CMP-diacetamido-8-epilegionaminic acid biosynthesis: 1, 3
- Kdo transfer to lipid IVA II: 1, 0
- Kdo transfer to lipid IVA (Vibrio cholerae serogroup O1 El Tor): 1, 0
- lactose degradation II: 1, 5
- (5R)-carbapenem carboxylate biosynthesis: 1, 2
- proline to cytochrome bo oxidase electron transfer: 1, 2
- cyclohexanol degradation: 1, 1
- nylon-6 oligomer degradation: 1, 1
- ethylbenzene degradation (anaerobic): 1, 1
- PYR-TO-BUT-NADPH: 1, 1
- benzoyl-CoA degradation III (anaerobic): 1, 1
- toluene degradation to benzoyl-CoA (anaerobic): 1, 1
- thiosulfate oxidation II (via tetrathionate): 1, 1
- putrescine degradation II: 1, 1
- bryostatin biosynthesis: 1, 5
- pederin biosynthesis: 1, 5
- PWY-8438: 1, 5
- arsenate detoxification III: 1, 1
- L-glutamate biosynthesis V: 1, 1
- very long chain fatty acid biosynthesis I: 1, 0
- NADH to cytochrome bo oxidase electron transfer II: 1, 6
- NADH to cytochrome bd oxidase electron transfer II: 1, 6
- nitrate reduction VIIIb (dissimilatory): 1, 6
- L-selenocysteine biosynthesis I (bacteria): 1, 1
- queuosine biosynthesis: 1, 1
- queuosine biosynthesis II (queuine salvage): 1, 1
- queuosine biosynthesis III (queuosine salvage): 1, 1
- tetrapyrrole biosynthesis I (from glutamate): 1, 1
- cardiolipin biosynthesis I: 1, 1
- lipoate biosynthesis and incorporation III (Bacillus): 1, 1
- lipoate biosynthesis and incorporation I: 1, 1
- beta myrcene degradation: 1, 1
- D-galactarate degradation I: 1, 1
- D-glucarate degradation I: 1, 1
- 2-deoxy-D-ribose degradation II: 1, 1
- 2-O-alpha-mannosyl-D-glycerate degradation: 1, 1
- creatinine degradation III: 1, 1
- malonate degradation I (biotin-independent): 1, 0
- pyruvate to cytochrome bo oxidase electron transfer: 1, 1
- pyruvate to cytochrome bd oxidase electron transfer: 1, 1
- acetoin degradation: 1, 1
- L-ornithine degradation I (L-proline biosynthesis): 1, 1
- L-proline biosynthesis II (from arginine): 1, 1
- L-malate degradation I: 1, 1
- taurine biosynthesis II: 1, 1
- dimethylsulfoniopropanoate biosynthesis III (algae and phytoplankton): 1, 1
- D-glucosaminate degradation: 1, 3
- acetate formation from acetyl-CoA (succinate): 1, 1
- choline degradation III: 1, 2
- 5,6-dimethylbenzimidazole biosynthesis II (anaerobic): 1, 1
- PWY-8095: 1, 1
- PWY-8096: 1, 1
- PWY-8097: 1, 1
- PWY-8431: 1, 0
- D-serine degradation: 1, 0
- L-tryptophan degradation II (via pyruvate): 1, 0
- thiazole component of thiamine diphosphate biosynthesis IV: 1, 1
- NADP-RED-FD-NADH: 1, 1
- NA-TRANSLOCATING-RNF: 1, 5
- (1,4)-beta-D-xylan degradation: 1, 5
- SKATOLE-PWY-GS: 1, 1

Biomass reaction Bacterial Gram-negative biomass reaction: 34.9229 H2O + 0.00338811 TPP + 40.1655 ATP + 0.00338811 NAD + 0.00729445 Fe2+ + 0.00729445 fe3 + 0.00338811 GSH + 0.00338811 NADP + 0.249808 L-Glutamate + 0.249808 L-Glutamine + 0.136423 UTP + 0.00338811 FAD + 0.145888 L-Methionine + 0.00338811 S-Adenosyl-L-methionine + 0.00338811 CoA + 0.204842 L-Serine + 0.00338811 Pyridoxal phosphate + 0.203372 GTP + 0.228824 L-Aspartate + 0.487625 L-Alanine + 0.581552 Glycine + 0.325749 L-Lysine + 0.228824 L-Asparagine + 0.00729445 Sulfate + 0.00338811 Riboflavin + 0.280784 L-Arginine + 0.126318 CTP + 0.0539585 L-Tryptophan + 0.175865 L-Phenylalanine + 0.130899 L-Tyrosine + 0.240815 L-Threonine + 0.0869331 L-Cysteine + 0.00338811 Tetrahydrofolate + 0.00338811 10-Formyltetrahydrofolate + 0.00338811 5-Methyltetrahydrofolate + 0.427671 L-Leucine + 0.0246833 dATP + 0.00338811 Putrescine + 0.0899308 L-Histidine + 0.401691 L-Valine + 0.0254861 dCTP + 0.0254861 dGTP + 0.0246833 TTP + 0.275788 L-Isoleucine + 0.013799 Bactoprenyl diphosphate + 0.00729445 Mn2+ + 0.00729445 Zn2+ + 0.209839 L-Proline + 0.00729445 Co2+ + 0.00338811 Spermidine + 0.00338811 ACP + 0.00729445 Ca2+ + 0.00729445 Cu2+ + 0.00729445 K+ + 0.00338811 Menaquinone 8 + 0.00338811 2-Demethylmenaquinone 8 + 0.00729445 Mg + 0.0104044 phosphatidylethanolamine dioctadecanoyl + 0.0104044 Diisoheptadecanoylphosphatidylethanolamine + 0.0104044 Dianteisoheptadecanoylphosphatidylethanolamine + 0.00729445 Cl- + 0.00338811 Heme + 0.00338811 Calomide + 0.00338811 Siroheme + 0.0104044 Phosphatidylglycerol dioctadecanoyl + 0.0104044 Stearoylcardiolipin (B. subtilis) + 0.0104044 Diisoheptadecanoylphosphatidylglycerol + 0.0104044 Isoheptadecanoylcardiolipin (B. subtilis) + 0.0104044 Dianteisoheptadecanoylphosphatidylglycerol + 0.0104044 Anteisoheptadecanoylcardiolipin (B. subtilis) + 0.013799 core oligosaccharide lipid A + 0.013799 Peptidoglycan polymer (n subunits) => 40 H+ + 40 ADP + 39.9927 Phosphate + 0.731928 PPi + 0.00338811 Dimethylbenzimidazole + 0.00338811 apo-ACP + 0.00338811 Cobinamide + 0.013799 Peptidoglycan polymer (n-1 subunits) + Biomass